Cardiolipin Biosynthesis CL(11:0/a-13:0/i-21:0/i-22:0) (SMP0186089)

Organism: Homo sapiens
Category: Metabolite Pathway / Metabolic

Reactions among these elements:
1. Dihydroxyacetone phosphate + NADH => Glycerol 3-phosphate + NAD; enzyme: Glycerol-3-phosphate dehydrogenase [NAD(+)], cytoplasmic (GPD1)

Proteins:
Glycerol-3-phosphate dehydrogenase [NAD(+)], cytoplasmic (GPD1, P21695); 1-Acyl-sn-glycerol-3-phosphate acyltransferase epsilon (AGPAT5, Q9NUQ2); Phosphatidate cytidylyltransferase 2 (CDS2, O95674); CDP-diacylglycerol--glycerol-3-phosphate 3-phosphatidyltransferase, mitochondrial (PGS1, Q32NB8); Phosphatidylglycerophosphatase and protein-tyrosine phosphatase 1 (PTPMT1, Q8WUK0); Cardiolipin synthase (CRLS1, Q9UJA2); Glycerol-3-phosphate acyltransferase

Genes in the diagram:
GPAM

Metabolites:
Anteisotridecanoyl-CoA; CDP-DG(i-21:0/i-22:0); Coenzyme A; Cytidine monophosphate; Cytidine triphosphate; Dihydroxyacetone phosphate; Glycerol 3-phosphate; Hydrogen Ion; NAD; NADH; PG(16:0/16:0); Phosphate; Pyrophosphate; Undecanoyl-CoA; Water

Summary:
Cardiolipin (CL) is an important component of the inner mitochondrial membrane where it constitutes about 20% of the total lipid composition. It is essential for the optimal function of numerous enzymes that are involved in mitochondrial energy metabolism (Wikipedia). Cardiolipin biosynthesis occurs mainly in the mitochondria, but there also exists an alternative synthesis route for CDP-diacylglycerol that takes place in the endoplasmic reticulum. This second route may supplement this pathway. All membrane-localized enzymes are coloured dark green in the image. First, dihydroxyacetone phosphate (or glycerone phosphate) from glycolysis is used by the cytosolic enzyme glycerol-3-phosphate dehydrogenase [NAD(+)] to synthesize sn-glycerol 3-phosphate. Second, the mitochondrial outer membrane enzyme glycerol-3-phosphate acyltransferase esterifies an acyl-group to the sn-1 position of sn-glycerol 3-phosphate to form 1-acyl-sn-glycerol 3-phosphate (lysophosphatidic acid or LPA). Third, the enzyme 1-acyl-sn-glycerol-3-phosphate acyltransferase converts LPA into phosphatidic acid (PA or 1,2-diacyl-sn-glycerol 3-phosphate) by esterifying an acyl-group to the sn-2 position of the glycerol backbone. PA is then transferred to the inner mitochondrial membrane to continue cardiolipin synthesis. Fourth, magnesium-dependent phosphatidate cytidylyltransferase catalyzes the conversion of PA into CDP-diacylglycerol. Fifth, CDP-diacylglycerol--glycerol-3-phosphate 3-phosphatidyltransferase synthesizes phosphatidylglycerophosphate (PGP). Sixth, phosphatidylglycerophosphatase and protein-tyrosine phosphatase dephosphorylates PGP to form phosphatidylglycerol (PG). Last, cardiolipin synthase catalyzes the synthesis of cardiolipin by transferring a phosphatidyl group from a second CDP-diacylglycerol to PG. It requires a divalent metal cation cofactor.

References:
PMID 16678169, PMID 21173190, PMID 22409430, PMID 16460752, PMID 24549054, PMID 7772607, PMID 14702039, PMID 17974005